Path2Models BMID000000141905: Nitrogen metabolism
Organism: Halorhodospira halophila (strain DSM 244 / SL1)
16 reactions and 40 genes.
The model assigns no subsystems; reactions are grouped by the KEGG pathway of their KEGG reaction, so a group may be only a fragment of its pathway. Arrows are two-way because the pipeline did not curate directions.

1. L-Glutamate:ammonia ligase (ADP-forming) (MNXR32767_i), EC 6.3.1.2
   H(+) + L-glutamine zwitterion + ADP + phosphate <-> NH4(+) + ATP + L-glutamate  (intracellular)
   Genes: Hhal_1217 or Hhal_1582 or MetaCyc_GI3I_1254_MONOMER or MetaCyc_GI3I_1623_MONOMER

2. L-Glutamate:NADP+ oxidoreductase (transaminating) (MNXR31609_i), EC 1.4.1.13
   H(+) + 2-oxoglutarate + L-glutamine zwitterion + NADPH <-> NADP(+) + 2 L-glutamate  (intracellular)
   Genes: Hhal_1056 or Hhal_1057 or Hhal_1616 or Hhal_1617 or Hhal_0060 or Hhal_0543 or Hhal_1031 or Hhal_1512 or MetaCyc_GI3I_1657_MONOMER or MetaCyc_GI3I_2008_MONOMER or MetaCyc_GI3I_1090_MONOMER or MetaCyc_GI3I_1091_MONOMER

3. L-glutamate:NAD+ oxidoreductase (transaminating) (MNXR31608_i), EC 1.4.1.14
   H(+) + NADH(2-) + 2-oxoglutarate + L-glutamine zwitterion <-> NAD(+) + 2 L-glutamate  (intracellular)
   Genes: Hhal_1056 or Hhal_1057 or Hhal_1616 or Hhal_1617 or Hhal_0060 or Hhal_0543 or Hhal_1031 or Hhal_1512 or MetaCyc_GI3I_1657_MONOMER

4. L-glutamate:NAD+ oxidoreductase (deaminating) (MNXR32818_i), EC 1.4.1.2, 1.4.1.3, 1.4.1.4
   H2O + NAD(+) + L-glutamate <-> H(+) + NADH(2-) + NH4(+) + 2-oxoglutarate  (intracellular)
   Genes: Hhal_1031 or Hhal_0060 or Hhal_0543 or Hhal_1056 or Hhal_1057 or Hhal_1616 or Hhal_1617 or MetaCyc_GI3I_1065_MONOMER

5. L-Glutamate:NADP+ oxidoreductase (deaminating) (MNXR33333_i), EC 1.4.1.13, 1.4.1.2, 1.4.1.3, 1.4.1.4
   H2O + NADP(+) + L-glutamate <-> H(+) + NH4(+) + 2-oxoglutarate + NADPH  (intracellular)
   Genes: Hhal_0060 or Hhal_0543 or Hhal_1031 or Hhal_1056 or Hhal_1057 or Hhal_1616 or Hhal_1617 or MetaCyc_GI3I_1657_MONOMER or MetaCyc_GI3I_2008_MONOMER or MetaCyc_GI3I_62_MONOMER or MetaCyc_GI3I_1090_MONOMER or MetaCyc_GI3I_1091_MONOMER

6. L-glutamate:ferredoxin oxidoreductase (transaminating) (MNXR35431_i), EC 1.4.7.1
   2 H(+) + 2 reduced ferredoxin + 2-oxoglutarate + L-glutamine zwitterion <-> 2 oxidized ferredoxin + 2 L-glutamate  (intracellular)
   Genes: MetaCyc_GI3I_1657_MONOMER or MetaCyc_GI3I_1658_MONOMER

7. reduced ferredoxin:dinitrogen oxidoreductase (ATP-hydrolysing) (MNXR56267_i), EC 1.18.6.1
   8 H(+) + 8 reduced ferredoxin + 16 H2O + 16 ATP + dinitrogen <-> 2 NH4(+) + 8 oxidized ferredoxin + 16 ADP + 16 phosphate + H2  (intracellular)
   Genes: Hhal_0272 or Hhal_0273 or Hhal_0274 or Hhal_0278 or MetaCyc_GI3I_269_MONOMER or MetaCyc_GI3I_270_MONOMER or MetaCyc_GI3I_278_MONOMER or MetaCyc_GI3I_279_MONOMER or MetaCyc_GI3I_280_MONOMER or MetaCyc_GI3I_1651_MONOMER or MetaCyc_GI3I_1675_MONOMER

8. Ammonia:ferredoxin oxidoreductase (MNXR56716_i), EC 1.7.7.1
   7 H(+) + nitrite + 6 reduced ferredoxin <-> NH4(+) + 6 oxidized ferredoxin + 2 H2O  (intracellular)
   Genes: Hhal_1374

9. ammonia:ferricytochrome-c oxidoreductase (MNXR16264_i), EC 1.7.2.2
   6 H(+) + nitrite + 6 ferrocytochrome c <-> NH4(+) + 2 H2O + 6 ferricytochrome c  (intracellular)
   Genes: Hhal_1374

10. Nitrile aminohydrolase (MNXR14622_i), EC 3.5.5.1, 3.5.5.2, 3.5.5.5, 3.5.5.7
   2 H2O + a nitrile <-> NH4(+) + fatty acid anion  (intracellular)
   Genes: Hhal_2135 or MetaCyc_GI3I_1292_MONOMER or MetaCyc_GI3I_2019_MONOMER or MetaCyc_GI3I_2186_MONOMER

11. Reduced flavodoxin:dinitrogen oxidoreductase (ATP-hydrolysing) (MNXR59798_i), EC 1.19.6.1
   H2O + ATP + 6 a reduced flavodoxin + dinitrogen <-> 2 NH4(+) + 6 an oxidized flavodoxin + ADP + phosphate  (intracellular)
   Genes: Hhal_0272 or Hhal_0273 or Hhal_0274 or Hhal_0278

12. NIRBD-RXN.c (MNXR55793_i), EC 1.6.6.-, 1.7.1.4
   5 H(+) + 3 NADH(2-) + nitrite <-> NH4(+) + 2 H2O + 3 NAD(+)  (intracellular)
   Genes: Hhal_1374

13. ammonia:NAD+ oxidoreductase (MNXR7368_i), EC 1.7.1.10, 1.7.99.1
   2 H(+) + NADH(2-) + hydroxylamine <-> NH4(+) + H2O + NAD(+)  (intracellular)
   Genes: MetaCyc_GI3I_2275_MONOMER

14. Nitrite reductase (NAD(P)H) (MNXR55794_i), EC 1.7.1.4
   5 H(+) + nitrite + 3 NADPH <-> NH4(+) + 2 H2O + 3 NADP(+)  (intracellular)
   Genes: Hhal_1374

15. Carbon-dioxide:ammonia ligase (ADP-forming,carbamate-phosphorylating) (MNXR6370_i), EC 6.3.4.16
   3 H(+) + carbamoyl phosphate(2-) + 2 ADP + phosphate <-> CO(2) + NH4(+) + H2O + 2 ATP  (intracellular)
   Genes: MetaCyc_GI3I_1821_MONOMER or MetaCyc_GI3I_1822_MONOMER

16. carbonate hydro-lyase (carbon-dioxide-forming) (MNXR2856_i), EC 1.6.5.4, 4.2.1.1
   H(+) + bicarbonate <-> CO(2) + H2O  (intracellular)
   Genes: Hhal_1700 or MetaCyc_GI3I_1743_MONOMER